Tropane, piperidine and pyridine alkaloid biosynthesis in Bacillus subtilis subsp. subtilis 6051-HGW
Subsystem of Path2Models BMID000000142249, a genome-scale metabolic model of Bacillus subtilis subsp. subtilis 6051-HGW. It holds 2 reactions and 3 genes.
The model assigns no subsystems; reactions are grouped by the KEGG pathway of their KEGG reaction, so a group may be only a fragment of its pathway. Arrows are two-way because the pipeline did not curate directions.

reaction | equation | compartment | EC | gene rule | PMID
MNXR32168_i: L-Phenylalanine:2-oxoglutarate aminotransferase | 2-oxoglutarate + L-phenylalanine ⇌ keto-phenylpyruvate + L-glutamate | intracellular | 2.6.1.1, 2.6.1.24, 2.6.1.42, 2.6.1.5, 2.6.1.57, 2.6.1.58, 2.6.1.60, 2.6.1.7, 2.6.1.9 | BSU6051_22620 or BSU6051_09570 or BSU6051_22370 | -
MNXR8072_i: L-phenylalanine:pyruvate aminotransferase | pyruvate + L-phenylalanine ⇌ keto-phenylpyruvate + L-alanine zwitterion | intracellular | 2.6.1.58 | BSU6051_09570 or BSU6051_22370 or BSU6051_22620 | -

Genes: BSU6051_22620, BSU6051_09570, BSU6051_22370